Cardiolipin Biosynthesis CL(18:1(11Z)/18:2(9Z,12Z)/18:1(9Z)/18:0) (SMP0094149, PW095170)

Organism: Rattus norvegicus
Category: Metabolic

Description:
Cardiolipin (CL) is an important component of the inner mitochondrial membrane where it constitutes about 20% of the total lipid composition. It is essential for the optimal function of numerous enzymes that are involved in mitochondrial energy metabolism (Wikipedia). Cardiolipin biosynthesis occurs mainly in the mitochondria, but there also exists an alternative synthesis route for CDP-diacylglycerol that takes place in the endoplasmic reticulum. This second route may supplement this pathway. All membrane-localized enzymes are coloured dark green in the image. First, dihydroxyacetone phosphate (or glycerone phosphate) from glycolysis is used by the cytosolic enzyme glycerol-3-phosphate dehydrogenase [NAD(+)] to synthesize sn-glycerol 3-phosphate. Second, the mitochondrial outer membrane enzyme glycerol-3-phosphate acyltransferase esterifies an acyl-group to the sn-1 position of sn-glycerol 3-phosphate to form 1-acyl-sn-glycerol 3-phosphate (lysophosphatidic acid or LPA). Third, the enzyme 1-acyl-sn-glycerol-3-phosphate acyltransferase converts LPA into phosphatidic acid (PA or 1,2-diacyl-sn-glycerol 3-phosphate) by esterifying an acyl-group to the sn-2 position of the glycerol backbone. PA is then transferred to the inner mitochondrial membrane to continue cardiolipin synthesis. Fourth, magnesium-dependent phosphatidate cytidylyltransferase catalyzes the conversion of PA into CDP-diacylglycerol. Fifth, CDP-diacylglycerol--glycerol-3-phosphate 3-phosphatidyltransferase synthesizes phosphatidylglycerophosphate (PGP). Sixth, phosphatidylglycerophosphatase and protein-tyrosine phosphatase dephosphorylates PGP to form phosphatidylglycerol (PG). Last, cardiolipin synthase catalyzes the synthesis of cardiolipin by transferring a phosphatidyl group from a second CDP-diacylglycerol to PG. It requires a divalent metal cation cofactor.

Proteins:
Phosphatidate cytidylyltransferase (Cds2, G3V8W2); Phosphatidylglycerophosphatase and protein-tyrosine phosphatase 1 (Ptpmt1, G3V7B6); CDP-diacylglycerol--glycerol-3-phosphate 3-phosphatidyltransferase (Pgs1, D4A5W8); Cardiolipin synthase (CMP-forming) (Crls1, Q5U2V5); Glycerol-3-phosphate dehydrogenase [NAD(+)] (Gpd1l, D3ZAP9); Glycerol-3-phosphate acyltransferase 2, mitochondrial (Gpat2, D3ZI76); 1-acylglycerol-3-phosphate O-acyltransferase 1

Metabolites:
CDP-DG(18:1(11Z)/18:2(9Z,12Z)); CDP-DG(18:1(9Z)/18:0); CL(18:1(11Z)/18:2(9Z,12Z)/18:1(9Z)/18:0); Coenzyme A; Cytidine monophosphate; Cytidine triphosphate; Dihydroxyacetone phosphate; Glycerol 3-phosphate; Hydrogen Ion; LPA(18:1(11Z)/0:0); Linoleoyl-CoA; NAD; NADH; PA(18:1(11Z)/18:2(9Z,12Z)); PG(18:1(11Z)/18:2(9Z,12Z)); PGP(18:1(11Z)/18:2(9Z,12Z)); Phosphate; Pyrophosphate; Water; cis-Vaccenoyl-CoA

Reactions:
1. NADH + Dihydroxyacetone phosphate + Hydrogen Ion => NAD + Glycerol 3-phosphate; catalyst: Glycerol-3-phosphate dehydrogenase [NAD(+)], cytoplasmic (Gpd1l)
2. Glycerol 3-phosphate + cis-Vaccenoyl-CoA => Coenzyme A + LPA(18:1(11Z)/0:0); catalyst: Glycerol-3-phosphate acyltransferase 2, mitochondrial (Gpat2)
3. Linoleoyl-CoA + LPA(18:1(11Z)/0:0) => Coenzyme A + PA(18:1(11Z)/18:2(9Z,12Z)); catalyst: 1-acylglycerol-3-phosphate O-acyltransferase 1
4. Transport: PA(18:1(11Z)/18:2(9Z,12Z)) [Mitochondrial Outer Membrane] => PA(18:1(11Z)/18:2(9Z,12Z)) [Mitochondrial Inner Membrane]
5. PA(18:1(11Z)/18:2(9Z,12Z)) + Cytidine triphosphate => CDP-DG(18:1(11Z)/18:2(9Z,12Z)) + Pyrophosphate; catalyst: Phosphatidate cytidylyltransferase (Cds2); EC 2.7.7.41
6. CDP-DG(18:1(11Z)/18:2(9Z,12Z)) + Glycerol 3-phosphate => Cytidine monophosphate + PGP(18:1(11Z)/18:2(9Z,12Z)); catalyst: CDP-diacylglycerol--glycerol-3-phosphate 3-phosphatidyltransferase (Pgs1); EC 2.7.8.5
7. PGP(18:1(11Z)/18:2(9Z,12Z)) + Water => PG(18:1(11Z)/18:2(9Z,12Z)) + Phosphate; catalyst: Phosphatidylglycerophosphatase and protein-tyrosine phosphatase 1 (Ptpmt1)
8. CDP-DG(18:1(9Z)/18:0) + PG(18:1(11Z)/18:2(9Z,12Z)) => CL(18:1(11Z)/18:2(9Z,12Z)/18:1(9Z)/18:0) + Cytidine monophosphate; catalyst: Cardiolipin synthase (CMP-forming) (Crls1)

Linked pathways:
Glycolysis via Dihydroxyacetone phosphate